Naphthalene degradation in Ruminococcus obeum A2-162
Subsystem of Path2Models BMID000000142738, a genome-scale metabolic model of Ruminococcus obeum A2-162. It holds 2 reactions and 1 gene.
The model assigns no subsystems; reactions are grouped by the KEGG pathway of their KEGG reaction, so a group may be only a fragment of its pathway. Arrows are two-way because the pipeline did not curate directions.

1. 1-hydroxymethylnaphthalene:NAD+ oxidoreductase, EC 1.1.1.1
   H(+) + NADH(2-) + 1-naphthaldehyde <=> (1-naphthyl)methanol + NAD(+)  (intracellular)
   Genes: CK5_15330

2. (2-naphthyl)methanol:NAD+ oxidoreductase, EC 1.1.1.1, 1.1.1.90
   H(+) + NADH(2-) + 2-naphthaldehyde <=> (2-naphthyl)methanol + NAD(+)  (intracellular)
   Genes: CK5_15330